One subsystem of KBase model GCF_000006985.1, a genome-scale metabolic model of Chlorobaculum tepidum TLS: 5 reactions and 4 genes.
The model file names no subsystems; reactions are grouped by the subsystem or pathway that their identifiers have in BiGG, VMH, KEGG or MetaCyc, so a group may be only a fragment of its pathway.

- 1-deoxy-D-xylulose5-phosphate + 3-Amino-2-oxopropyl phosphate => 2 H2O + Phosphate + H+ + Pyridoxine phosphate in the cytosol. pyridoxine 5'-phosphate synthase (EC 2.6.99.2), encoded by CT0331.
- H2O + NAD + D-Erythrose4-phosphate => NADH + 2 H+ + 4-Phosphoerythronate in the cytosol. D-erythrose 4-phosphate:NAD+ oxidoreductase (EC 1.2.1.72), encoded by CT1480.
- NAD + 4-(Phosphonooxy)-threonine <=> NADH + H+ + 2-Amino-3-oxo-4-phosphonooxybutyrate in the cytosol. NAD-dependent threonine 4-phosphate dehydrogenase (EC 1.1.1.262), encoded by CT0591.
- H2O + 4-(Phosphonooxy)-threonine => Phosphate + 4-Hydroxy-L-threonine in the cytosol. O-Phospho-4-hydroxy-L-threonine phospho-lyase (adding water) (EC 4.2.3.1), encoded by CT2035.
- L-Glutamine + Glyceraldehyde3-phosphate + D-Ribulose5-phosphate => 3 H2O + Phosphate + Pyridoxal phosphate + L-Glutamate + H+ in the cytosol. Pyridoxal 5-phosphate synthase, no gene assigned.

Subsystem: Vitamin B6 metabolism